# Cardiolipin Biosynthesis CL(8:0/i-14:0/21:0/i-22:0) (SMP0386741)

Organism: Homo sapiens
Category: Metabolite Pathway / Metabolic

## Description
Cardiolipin (CL) is an important component of the inner mitochondrial membrane where it constitutes about 20% of the total lipid composition. It is essential for the optimal function of numerous enzymes that are involved in mitochondrial energy metabolism (Wikipedia). Cardiolipin biosynthesis occurs mainly in the mitochondria, but there also exists an alternative synthesis route for CDP-diacylglycerol that takes place in the endoplasmic reticulum. This second route may supplement this pathway. All membrane-localized enzymes are coloured dark green in the image. First, dihydroxyacetone phosphate (or glycerone phosphate) from glycolysis is used by the cytosolic enzyme glycerol-3-phosphate dehydrogenase [NAD(+)] to synthesize sn-glycerol 3-phosphate. Second, the mitochondrial outer membrane enzyme glycerol-3-phosphate acyltransferase esterifies an acyl-group to the sn-1 position of sn-glycerol 3-phosphate to form 1-acyl-sn-glycerol 3-phosphate (lysophosphatidic acid or LPA). Third, the enzyme 1-acyl-sn-glycerol-3-phosphate acyltransferase converts LPA into phosphatidic acid (PA or 1,2-diacyl-sn-glycerol 3-phosphate) by esterifying an acyl-group to the sn-2 position of the glycerol backbone. PA is then transferred to the inner mitochondrial membrane to continue cardiolipin synthesis. Fourth, magnesium-dependent phosphatidate cytidylyltransferase catalyzes the conversion of PA into CDP-diacylglycerol. Fifth, CDP-diacylglycerol--glycerol-3-phosphate 3-phosphatidyltransferase synthesizes phosphatidylglycerophosphate (PGP). Sixth, phosphatidylglycerophosphatase and protein-tyrosine phosphatase dephosphorylates PGP to form phosphatidylglycerol (PG). Last, cardiolipin synthase catalyzes the synthesis of cardiolipin by transferring a phosphatidyl group from a second CDP-diacylglycerol to PG. It requires a divalent metal cation cofactor.

## Proteins
Glycerol-3-phosphate dehydrogenase [NAD(+)], cytoplasmic (GPD1, P21695); 1-Acyl-sn-glycerol-3-phosphate acyltransferase epsilon (AGPAT5, Q9NUQ2); Phosphatidate cytidylyltransferase 2 (CDS2, O95674); CDP-diacylglycerol--glycerol-3-phosphate 3-phosphatidyltransferase, mitochondrial (PGS1, Q32NB8); Phosphatidylglycerophosphatase and protein-tyrosine phosphatase 1 (PTPMT1, Q8WUK0); Cardiolipin synthase (CRLS1, Q9UJA2); Glycerol-3-phosphate acyltransferase

## Genes in the diagram
GPAM

## Metabolites
Coenzyme A; Cytidine monophosphate; Cytidine triphosphate; Dihydroxyacetone phosphate; Glycerol 3-phosphate; Hydrogen Ion; Isotetradecanoyl-CoA; LysoPA(8:0/0:0); NAD; NADH; Octanoyl-CoA; PA(8:0/i-14:0); PG(16:0/16:0); Phosphate; Pyrophosphate; Water

## Reactions among these elements
1. Dihydroxyacetone phosphate + NADH => Glycerol 3-phosphate + NAD; enzyme: Glycerol-3-phosphate dehydrogenase [NAD(+)], cytoplasmic (GPD1)
2. Octanoyl-CoA + Glycerol 3-phosphate => Coenzyme A + LysoPA(8:0/0:0); enzyme: Glycerol-3-phosphate acyltransferase (GPAM)
3. LysoPA(8:0/0:0) + Isotetradecanoyl-CoA => Coenzyme A + PA(8:0/i-14:0); enzyme: 1-Acyl-sn-glycerol-3-phosphate acyltransferase epsilon

## References
PMID 16678169, PMID 21173190, PMID 22409430, PMID 16460752, PMID 24549054, PMID 7772607, PMID 14702039, PMID 17974005